Glycolysis / Gluconeogenesis in Methylococcus capsulatus str. Bath
Subsystem of KBase model GCF_000008325.1, a genome-scale metabolic model of Methylococcus capsulatus str. Bath. It holds 18 reactions and 22 genes.
The model file names no subsystems; reactions are grouped by the subsystem or pathway that their identifiers have in BiGG, VMH, KEGG or MetaCyc, so a group may be only a fragment of its pathway.

1. ATP:pyruvate 2-O-phosphotransferase (rxn00148_c0), EC 2.7.1.40
   ATP + Pyruvate <-> ADP + Phosphoenolpyruvate + H+  (cytosol)
   Genes: pyk [MCA_RS12715]

2. 2-phospho-D-glycerate hydro-lyase (phosphoenolpyruvate-forming) (rxn00459_c0), EC 4.2.1.11
   2-Phospho-D-glycerate <-> H2O + Phosphoenolpyruvate  (cytosol)
   Genes: eno [MCA_RS12330] and eno [MCA_RS09475]

3. D-Glyceraldehyde-3-phosphate:NAD+ oxidoreductase(phosphorylating) (rxn00781_c0), EC 1.2.1.12, 1.2.1.59
   NAD + Phosphate + Glyceraldehyde3-phosphate <-> NADH + H+ + 1,3-Bisphospho-D-glycerate  (cytosol)
   Genes: gap [MCA_RS12720]

4. ATP:3-phospho-D-glycerate 1-phosphotransferase (rxn01100_c0), EC 2.7.2.3
   ATP + 3-Phosphoglycerate <-> ADP + 1,3-Bisphospho-D-glycerate  (cytosol)
   Genes: MCA_RS09890

5. 3-Phospho-D-glyceroyl phosphate phosphohydrolase (rxn01103_c0), EC 3.6.1.7
   H2O + 1,3-Bisphospho-D-glycerate -> Phosphate + H+ + 3-Phosphoglycerate  (cytosol)
   Genes: MCA_RS03520

6. 2-Phospho-D-glycerate 2,3-phosphomutase (rxn01106_c0), EC 5.4.2.1, 5.4.2.11, 5.4.2.12
   2-Phospho-D-glycerate <-> 3-Phosphoglycerate  (cytosol)
   Genes: gpmI [MCA_RS03720]

7. D-glyceraldehyde-3-phosphate aldose-ketose-isomerase (rxn00747_c0), EC 5.3.1.1
   Glyceraldehyde3-phosphate <-> Glycerone-phosphate  (cytosol)
   Genes: tpiA [MCA_RS03330]

8. glycogen synthase (ADPGlc) (rxn08615_c0), EC 2.4.1.21
   ADPglucose + glycogen(n-1) <-> ADP + Glycogen  (cytosol)
   Genes: glgA [MCA_RS07265] and MCA_RS12760

9. ATP:beta-D-glucose 6-phosphotransferase (rxn01169_c0), EC 2.7.1.1, 2.7.1.2
   ATP + beta-D-Glucose <-> ADP + H+ + beta-D-Glucose 6-phosphate  (cytosol)
   Genes: glk [MCA_RS02785]

10. beta-D-Glucose 6-phosphate ketol-isomerase (rxn02380_c0), EC 5.3.1.9
   beta-D-Glucose 6-phosphate <-> D-fructose-6-phosphate  (cytosol)
   Genes: pgi [MCA_RS06150]

11. alpha-D-Glucose 6-phosphate ketol-isomerase (rxn01977_c0), EC 5.1.3.15, 5.3.1.9
   D-glucose-6-phosphate <-> beta-D-Glucose 6-phosphate  (cytosol)
   Genes: pgi [MCA_RS06150]

12. Ethanol:NAD+ oxidoreductase (rxn00543_c0), EC 1.1.1.1, 1.1.1.71
   NAD + Ethanol <-> NADH + H+ + Acetaldehyde  (cytosol)
   Genes: MCA_RS07740 and MCA_RS03830

13. rxn00544 (rxn00544_c0), EC 4.1.1.1
   TPP + Acetaldehyde <-> 2-Hydroxyethyl-ThPP  (cytosol)
   Genes: MCA_RS04880

14. 2-(alpha-Hydroxyethyl)thiamine diphosphate:lipoamide (rxn02342_c0), EC 1.2.4.1
   Lipoamide + 2-Hydroxyethyl-ThPP <-> TPP + S-Acetyldihydrolipoamide  (cytosol)
   Genes: aceE [MCA_RS14715]

15. pyruvate:thiamin diphosphate acetaldehydetransferase (decarboxylating) (rxn00011_c0), EC 1.2.4.1, 2.2.1.6, 4.1.1.1
   Pyruvate + TPP + H+ -> CO2 + 2-Hydroxyethyl-ThPP  (cytosol)
   Genes: MCA_RS04880 or (MCA_RS11115 and ilvN [MCA_RS11120]) or alsS [MCA_RS09025] or aceE [MCA_RS14715]

16. acetyl-CoA:enzyme N6-(dihydrolipoyl)lysine S-acetyltransferase (rxn01871_c0), EC 2.3.1.12
   Acetyl-CoA + Dihydrolipoamide <-> CoA + S-Acetyldihydrolipoamide  (cytosol)
   Genes: aceF [MCA_RS14720]

17. Acetate:CoA ligase (AMP-forming) (rxn00175_c0), EC 6.2.1.1
   ATP + CoA + Acetate <-> PPi + AMP + Acetyl-CoA + H+  (cytosol)
   Genes: acs [MCA_RS10000]

18. alpha-D-Glucose 1-phosphate 1,6-phosphomutase (rxn00704_c0), EC 5.4.2.2, 5.4.2.5
   Glucose-1-phosphate <-> D-glucose-6-phosphate  (cytosol)
   Genes: MCA_RS15430 and MCA_RS03015